Citric acid cycle in Salmonella enterica subsp enterica serovar Enteritidis str 2010K 0669
Subsystem of AGORA2 Salmonella enterica subsp enterica serovar Enteritidis str 2010K 0669, a genome-scale metabolic model of Salmonella enterica subsp enterica serovar Enteritidis str 2010K 0669, version 2.01. It holds 22 reactions and 34 genes.

reaction | equation | compartment | EC | gene rule | PMID
ACONTa: aconitase (half-reaction A, Citrate hydro-lyase) | Citrate <-> cis-Aconitate + Water | cytosol | 4.2.1.3 | YQY_RS0116490 or (YQY_RS0100370 and YQY_RS0100370) | -
ACONTb: aconitase (half-reaction B, Isocitrate hydro-lyase) | cis-Aconitate + Water <-> Isocitrate | cytosol | 4.2.1.3 | YQY_RS0116490 or (YQY_RS0100370 and YQY_RS0100370) | -
ICDHxi: isocitrate dehydrogenase NAD irreversible | Isocitrate + Nicotinamide adenine dinucleotide -> 2-Oxoglutarate + Carbon dioxide + Nicotinamide adenine dinucleotide - reduced | cytosol | - | - | -
r0163c: 2-oxoglutarate dehydrogenase | 2-Oxoglutarate + proton + Thiamine diphosphate -> 3-Carboxy-1-hydroxypropyl-ThPP + Carbon dioxide | cytosol | 1.2.4.2 | 1182757.3.1335_12.peg or 1182757.3.1336_11.peg or 1182757.3.3342_13.peg | -
3CARLPDH: 3-Carboxy-1-hydroxypropyl-ThPP:lipoamide | 3-Carboxy-1-hydroxypropyl-ThPP + lipoamide <-> S-Succinyldihydrolipoamide + Thiamine diphosphate | cytosol | 1.2.4.2 | 1182757.3.1335_12.peg or 1182757.3.1336_11.peg or 1182757.3.3342_13.peg | -
ICDHy: Isocitrate Dehydrogenase (NADP) | Isocitrate + Nicotinamide adenine dinucleotide phosphate -> 2-Oxoglutarate + Carbon dioxide + Nicotinamide adenine dinucleotide phosphate - reduced | cytosol | 1.1.1.42 | 1182757.3.1188_7.peg | -
ICL: Isocitrate lyase | Isocitrate -> glyoxylate + Succinate | cytosol | 4.1.3.1 | 1182757.3.2423_41.peg | -
SUCD1i: succinate dehydrogenase | Flavin adenine dinucleotide oxidized + Succinate -> Flavin adenine dinucleotide reduced + Fumarate | cytosol | - | - | -
FRD2: fumarate reductase | Fumarate + Menaquinol 8 -> Menaquinone 8 + Succinate | cytosol | 1.3.99.1 | 1182757.3.2276_24.peg or 1182757.3.2277_26.peg | -
SUCDimq: succinate dehydrogenase (irreversible) (menaquinone8) | Menaquinone 8 + Succinate -> Fumarate + Menaquinol 8 | cytosol | - | 1182757.3.1339_33.peg or 1182757.3.1340_29.peg | -
FRD3: fumarate reductase | 2-Demethylmenaquinol 8 + Fumarate -> 2-Demethylmenaquinone 8 + Succinate | cytosol | 1.3.99.1 | 1182757.3.2276_24.peg or 1182757.3.2277_26.peg | -
SUCDi: succinate dehydrogenase (irreversible) | Ubiquinone-8 + Succinate -> Fumarate + Ubiquinol-8 | cytosol | 1.3.5.2 | 1182757.3.1339_33.peg or 1182757.3.1340_29.peg | -
FRD7: fumarate reductase | Fumarate + Ubiquinol-8 -> Ubiquinone-8 + Succinate | cytosol | 1.3.99.1 | - | -
SUCOAS: succinyl-CoA synthetase (ADP-forming) | ATP + Coenzyme A + Succinate <-> ADP + hydrogenphosphate + Succinyl-CoA | cytosol | 6.2.1.5 | 1182757.3.1333_20.peg or 1182757.3.1334_21.peg | -
r0556ci: succinyl-CoA:enzyme N6-(dihydrolipoyl)lysine S-succinyltransferase, irreversible | dihydrolipoamide + Succinyl-CoA -> S-Succinyldihydrolipoamide + Coenzyme A | cytosol | - | 1182757.3.1335_12.peg or 1182757.3.1336_11.peg or 1182757.3.3342_13.peg | -
FUM: Fumarase | Fumarate + Water <-> L-malate | cytosol | 4.2.1.2 | 1182757.3.2291_36.peg or 1182757.3.2316_35.peg or 1182757.3.938_36.peg or 1182757.3.939_34.peg | -
MDH: Malate Dehydrogenase | L-malate + Nicotinamide adenine dinucleotide <-> proton + Nicotinamide adenine dinucleotide - reduced + Oxaloacetate | cytosol | 1.1.1.299, 1.1.1.37 | 1182757.3.1977_38.peg or 1182757.3.3664_38.peg | -
OAASr: Oxaloacetate synthase, reversible | Citrate + Coenzyme A + proton <-> Acetyl-CoA + Water + Oxaloacetate | cytosol | 2.3.3.1, 2.3.3.3, 4.1.3.7 | 1182757.3.1341.peg | -
PPCK: phosphoenolpyruvate carboxykinase | ATP + Oxaloacetate -> ADP + Carbon dioxide + Phosphoenolpyruvate | cytosol | 4.1.1.49 | YQY_RS0113670 | -
ME1: malic enzyme (NAD) | L-malate + Nicotinamide adenine dinucleotide -> Carbon dioxide + Nicotinamide adenine dinucleotide - reduced + Pyruvate | cytosol | 1.1.1.38 | YQY_RS0104140 | -
CITL: Citrate Lyase | Citrate -> Acetate + Oxaloacetate | cytosol | 4.1.3.6 | (YQY_RS0117005 or YQY_RS0107180) or (YQY_RS0117000 or YQY_RS0107185) or (YQY_RS0117010 or YQY_RS0107175) | -
SUCD4: succinate dehyrdogenase | Flavin adenine dinucleotide reduced + Ubiquinone-8 <-> Flavin adenine dinucleotide oxidized + Ubiquinol-8 | cytosol | 1.3.99.1 | ((YQY_RS0111245 or YQY_RS0106670) and (YQY_RS0111240 or YQY_RS0106675)) or YQY_RS0106685 or YQY_RS0106680 | -

Genes: 1182757.3.1335_12.peg, 1182757.3.1336_11.peg, 1182757.3.3342_13.peg, YQY_RS0116490, YQY_RS0100370, YQY_RS0117005, YQY_RS0107180, YQY_RS0117000, YQY_RS0107185, YQY_RS0117010, YQY_RS0107175, 1182757.3.2276_24.peg, 1182757.3.2277_26.peg, 1182757.3.2291_36.peg, 1182757.3.2316_35.peg, 1182757.3.938_36.peg, 1182757.3.939_34.peg, 1182757.3.1188_7.peg, 1182757.3.2423_41.peg, 1182757.3.1977_38.peg, 1182757.3.3664_38.peg, YQY_RS0104140, 1182757.3.1341.peg, YQY_RS0113670, YQY_RS0111245, YQY_RS0106670, YQY_RS0111240, YQY_RS0106675, YQY_RS0106685, YQY_RS0106680, 1182757.3.1339_33.peg, 1182757.3.1340_29.peg, 1182757.3.1333_20.peg, 1182757.3.1334_21.peg